Cardiolipin Biosynthesis CL(i-14:0/i-15:0/a-17:0/i-24:0)[rac] (PW538669)

Organism: Mus musculus
Category: Metabolic
Propagated by homology from PW449998

Description:
Cardiolipin (CL) is an important component of the inner mitochondrial membrane where it constitutes about 20% of the total lipid composition. It is essential for the optimal function of numerous enzymes that are involved in mitochondrial energy metabolism (Wikipedia). Cardiolipin biosynthesis occurs mainly in the mitochondria, but there also exists an alternative synthesis route for CDP-diacylglycerol that takes place in the endoplasmic reticulum. This second route may supplement this pathway. All membrane-localized enzymes are coloured dark green in the image. First, dihydroxyacetone phosphate (or glycerone phosphate) from glycolysis is used by the cytosolic enzyme glycerol-3-phosphate dehydrogenase [NAD(+)] to synthesize sn-glycerol 3-phosphate. Second, the mitochondrial outer membrane enzyme glycerol-3-phosphate acyltransferase esterifies an acyl-group to the sn-1 position of sn-glycerol 3-phosphate to form 1-acyl-sn-glycerol 3-phosphate (lysophosphatidic acid or LPA). Third, the enzyme 1-acyl-sn-glycerol-3-phosphate acyltransferase converts LPA into phosphatidic acid (PA or 1,2-diacyl-sn-glycerol 3-phosphate) by esterifying an acyl-group to the sn-2 position of the glycerol backbone. PA is then transferred to the inner mitochondrial membrane to continue cardiolipin synthesis. Fourth, magnesium-dependent phosphatidate cytidylyltransferase catalyzes the conversion of PA into CDP-diacylglycerol. Fifth, CDP-diacylglycerol--glycerol-3-phosphate 3-phosphatidyltransferase synthesizes phosphatidylglycerophosphate (PGP). Sixth, phosphatidylglycerophosphatase and protein-tyrosine phosphatase dephosphorylates PGP to form phosphatidylglycerol (PG). Last, cardiolipin synthase catalyzes the synthesis of cardiolipin by transferring a phosphatidyl group from a second CDP-diacylglycerol to PG. It requires a divalent metal cation cofactor.

Proteins:
Glycerol-3-phosphate dehydrogenase [NAD(+)], cytoplasmic (Gpd1, P13707); Glycerol-3-phosphate dehydrogenase [NAD(+)], cytoplasmic (Gpd1, Q5DTS5); 1-Acyl-sn-glycerol-3-phosphate acyltransferase epsilon (Agpat5, Q9D1E8); 1-acyl-sn-glycerol-3-phosphate acyltransferase epsilon (Agpat5, Q8CGN6); Phosphatidate cytidylyltransferase 2 (Cds2, Q99L43); Phosphatidate cytidylyltransferase 2 (Cds2, Q6NSU1); CDP-diacylglycerol--glycerol-3-phosphate 3-phosphatidyltransferase, mitochondrial (Pgs1, Q8BHF7); CDP-diacylglycerol--glycerol-3-phosphate 3-phosphatidyltransferase, mitochondrial (Pgs1, Q8R4R7); Phosphatidylglycerophosphatase and protein-tyrosine phosphatase 1 (Ptpmt1, Q66GT5); Phosphatidylglycerophosphatase and protein-tyrosine phosphatase 1 (Ptpmt1, Q9D622); Glycerol-3-phosphate acyltransferase; Cardiolipin synthase

Genes in the diagram:
Gpam, Crls1

Metabolites:
CDP-DG(a-17:0/i-24:0); CDP-DG(i-14:0/i-15:0); Coenzyme A; Cytidine monophosphate; Cytidine triphosphate; Dihydroxyacetone phosphate; Glycerol 3-phosphate; Hydrogen Ion; Isopentadecanoyl-CoA; Isotetradecanoyl-CoA; LysoPA(i-14:0/0:0); NAD; NADH; PA(i-14:0/i-15:0); PG(16:0/16:0); PGP(i-14:0/i-15:0); Phosphate; Pyrophosphate; Water

Reactions among these elements:
1. Dihydroxyacetone phosphate + NADH => Glycerol 3-phosphate + NAD; catalyst: Glycerol-3-phosphate dehydrogenase [NAD(+)], cytoplasmic (Gpd1)
2. Isotetradecanoyl-CoA + Glycerol 3-phosphate => Coenzyme A + LysoPA(i-14:0/0:0); catalyst: Glycerol-3-phosphate acyltransferase
3. LysoPA(i-14:0/0:0) + Isopentadecanoyl-CoA => PA(i-14:0/i-15:0) + Coenzyme A; catalyst: 1-Acyl-sn-glycerol-3-phosphate acyltransferase epsilon
4. Cytidine triphosphate + PA(i-14:0/i-15:0) => Pyrophosphate + CDP-DG(i-14:0/i-15:0); catalyst: Phosphatidate cytidylyltransferase 2
5. CDP-DG(i-14:0/i-15:0) + Glycerol 3-phosphate => PGP(i-14:0/i-15:0) + Cytidine monophosphate; catalyst: CDP-diacylglycerol--glycerol-3-phosphate 3-phosphatidyltransferase, mitochondrial